GCA_000165735.1 (dienerlab/2026_strain_course): 4-amino-2-methyl-5-diphosphomethylpyrimidine biosynthesis
Organism: an organism or community that the file does not name
3 reactions and 2 genes.

- H2O + NAD + AIR -> 4 H+ + NADH + 2 Formate + 4-Amino-5-phosphomethyl-2-methylpyrimidine in the cytosol. 4-amino-2-methyl-5-phosphomethylpyrimidine synthetase (EC 4.1.99.17), encoded by GL538208_1_586.
- H+ + ATP + 4-Amino-5-phosphomethyl-2-methylpyrimidine <-> ADP + 4-Amino-2-methyl-5-diphosphomethylpyrimidine in the cytosol. ATP:4-amino-2-methyl-5-phosphomethylpyrimidine phosphotransferase (EC 2.7.4.7), encoded by GL538185_1_76.
- S-Adenosyl-L-methionine + AIR -> 2 H+ + L-Methionine + Formate + 4-Amino-5-phosphomethyl-2-methylpyrimidine + 5'-Deoxyadenosine + CO in the cytosol. thiC (gene name) (EC 4.1.99.17), encoded by GL538208_1_586.